A KEGG organism pathway
Organism: Streptococcus agalactiae 2603 (serotype V) (Prokaryotes > Bacteria > Bacilli > Streptococcus)
The steps and any description are KEGG's general ones. This genome's genes are matched to them by orthology.

Interactions and regulation (reference wiring, genes placed by orthology)
  ptsI activates ptsH by phosphorylation.
  ptsH activates SAG1690 [scrA], SAG0282 [bglF]/SAG0790 [bglF], SAG0192 [treB], the complex of celB/SAG1561 [celB] + SAG0329 [celA] + celC, the complex of SAG0359 [manZ]/SAG1948 [manZ] + manM/SAG1949 [manY] + manL/SAG1951 [manXa], the complex of SAG1900 [agaV] + SAG1898 [agaE] + SAG1899 [agaW] + SAG1902 [agaF], SAG1902 [agaF], SAG1805 [gatC], the complex of SAG0198 [ulaA]/SAG1815 [ulaA] + SAG1813 [ulaC] + SAG0197 [ulaB]/SAG1814 [ulaB], the complex of SAG1949 [manY] + SAG1950 [gfrB] and the complex of SAG1934 [gatB] + SAG1933 [gatC] + SAG1935 [gatA] by phosphorylation.
  The complex of SAG0359 [manZ]/SAG1948 [manZ] + manM/SAG1949 [manY] + manL/SAG1951 [manXa] is linked to D-Mannose 6-phosphate (relation type not given).
  The complex of SAG1949 [manY] + SAG1950 [gfrB] is linked to Fructoselysine 6-phosphate/Glucoselysine-6-phosphate (relation type not given).
  SAG0282 [bglF]/SAG0790 [bglF] is linked to Arbutin 6-phosphate/Salicin 6-phosphate (relation type not given).
  SAG1690 [scrA] is linked to Sucrose 6-phosphate (relation type not given).
  SAG1902 [agaF] is linked to D-Galactosamine 6-phosphate (relation type not given).
  The complex of SAG1900 [agaV] + SAG1898 [agaE] + SAG1899 [agaW] + SAG1902 [agaF] is linked to N-Acetyl-D-galactosamine 6-phosphate (relation type not given).
  SAG0192 [treB] is linked to alpha,alpha'-Trehalose 6-phosphate (relation type not given).
  SAG1805 [gatC] is linked to Galactitol 1-phosphate (relation type not given).
  The complex of SAG1934 [gatB] + SAG1933 [gatC] + SAG1935 [gatA] is linked to D-Galactose 6-phosphate (relation type not given).
  The complex of SAG0198 [ulaA]/SAG1815 [ulaA] + SAG1813 [ulaC] + SAG0197 [ulaB]/SAG1814 [ulaB] is linked to L-Ascorbate 6-phosphate (relation type not given).
  The complex of celB/SAG1561 [celB] + SAG0329 [celA] + celC is linked to N,N'-Diacetylchitobiose 6'-phosphate/6-Phospho-beta-D-glucosyl-(1,4)-D-glucose (relation type not given).
  ptsH activates SAG1346 [fruA] by phosphorylation.
  D-Mannose is linked to the complex of SAG0359 [manZ]/SAG1948 [manZ] + manM/SAG1949 [manY] + manL/SAG1951 [manXa] (relation type not given).
  fruK is linked to beta-D-Fructose 1,6-bisphosphate (relation type not given).
  Fructoselysine/Glucoselysine is linked to the complex of SAG1949 [manY] + SAG1950 [gfrB] (relation type not given).
  Sucrose is linked to SAG1690 [scrA] (relation type not given).
  Arbutin/Salicin is linked to SAG0282 [bglF]/SAG0790 [bglF] (relation type not given).
  N-Acetyl-D-galactosamine is linked to the complex of SAG1900 [agaV] + SAG1898 [agaE] + SAG1899 [agaW] + SAG1902 [agaF] (relation type not given).
  D-Galactosamine is linked to SAG1902 [agaF] (relation type not given).
  alpha,alpha-Trehalose is linked to SAG0192 [treB] (relation type not given).
  Galactitol is linked to SAG1805 [gatC] (relation type not given).
  Ascorbate is linked to the complex of SAG0198 [ulaA]/SAG1815 [ulaA] + SAG1813 [ulaC] + SAG0197 [ulaB]/SAG1814 [ulaB] (relation type not given).
  D-Galactose is linked to the complex of SAG1934 [gatB] + SAG1933 [gatC] + SAG1935 [gatA] (relation type not given).
  Cellobiose/Chitobiose is linked to the complex of celB/SAG1561 [celB] + SAG0329 [celA] + celC (relation type not given).

Genes
  ptsI (SAG0822): phosphoenolpyruvate-protein phosphotransferase [K08483; EC 2.7.3.9]
  ptsH (SAG0821): phosphocarrier protein HPr [K02784]
  SAG1959: PTS system, IIABC components [K20108; EC 2.7.1.208]
  SAG1690: PTS system, IIABC components [K02810; EC 2.7.1.211]
  SAG0282: PTS system, IIBC components [K02757; EC 2.7.1.-]
  SAG0790: PTS system, beta-glucosides-specific IIABC components [K02757; EC 2.7.1.-]
  SAG0192: PTS system, IIABC components [K02819; EC 2.7.1.201]
  celC (SAG0328): PTS system, cellobiose-specific IIA component [K02759; EC 2.7.1.196, 2.7.1.205]
  SAG0329: PTS system, cellobiose-specific IIB component [K02760; EC 2.7.1.196, 2.7.1.205]
  celB (SAG0330): PTS system, cellobiose-specific IIC component [K02761]
  SAG1561: PTS system, IIC component, putative [K02761]
  SAG1951: PTS system, IIA component, putative [K02793; EC 2.7.1.191]
  manL (SAG0361): PTS system, mannose-specific IIAB components [K02794; EC 2.7.1.191]
  manM (SAG0360): PTS system, mannose-specific IIC component [K02795]
  SAG1949: PTS system, IIC component [K02795, K19508]
  SAG0359: PTS system, mannose-specific IID component [K02796]
  SAG1948: PTS system, IID component [K02796]
  SAG1950: PTS system, IIB component [K19507; EC 2.7.1.-]
  SAG1902: PTS system, IIA component [K02744; EC 2.7.1.-]
  SAG1900: PTS system, IIB component [K02745; EC 2.7.1.-]
  SAG1899: PTS system, IIC component [K02746]
  SAG1898: PTS system, IID component [K02747]
  SAG1805: PTS system, IIC component, putative [K02775]
  SAG1935: PTS system, IIA component, putative [K20112; EC 2.7.1.204]
  SAG1934: PTS system, IIB component, putative [K20113; EC 2.7.1.204]
  SAG1933: PTS system, IIC component, putative [K20114]
  SAG1813: PTS system, IIA component [K02821; EC 2.7.1.194]
  SAG0197: PTS system, IIB component, putative [K02822; EC 2.7.1.194]
  SAG1814: PTS system, IIB component [K02822; EC 2.7.1.194]
  SAG0198: PTS system, IIC component, putative [K03475]
  SAG1815: transport protein SgaT, putative [K03475]
  SAG1346: PTS system, fructose specific IIABC components [K02770; EC 2.7.1.202]
  fruK (SAG1347): 1-phosphofructokinase [K00882; EC 2.7.1.56]

Name of this pathway: Phosphotransferase system (PTS) - Streptococcus agalactiae 2603 (serotype V)
KEGG pathway sag02060
Class: Environmental Information Processing > Membrane transport
